Inositol phosphate metabolism in Alistipes finegoldii DSM 17242
Subsystem of AGORA 1.03 Alistipes finegoldii DSM 17242, a genome-scale metabolic model of Alistipes finegoldii DSM 17242. It holds 3 reactions and 1 gene.

reaction | equation | compartment | EC | gene rule | PMID
MI1PP: Myo-Inositol 1-Phosphatase | H2O + 1D-myo-inositol 1-phosphate(2-) -> myo-inositol + phosphate | cytosol | 3.1.3.25 | g.27343.CDS.3189 | -
MI3PP: Myo-Inositol 3-Phosphatase | H2O + 1D-myo-inositol 3-phosphate(2-) -> myo-inositol + phosphate | cytosol | 3.1.3.25 | g.27343.CDS.3189 | -
MI4PP: Myo-Inositol 4-Phosphatase | H2O + 1D-myo-inositol 4-phosphate(2-) -> myo-inositol + phosphate | cytosol | 3.1.3.25 | g.27343.CDS.3189 | -